Sulfur cycle - Salmonella enterica subsp. enterica serovar Typhi CT18
KEGG pathway sty01320
Organism: Salmonella enterica subsp. enterica serovar Typhi CT18 (Prokaryotes > Bacteria > Enterobacteria > Salmonella)
Derived from the reference map by orthology, which does not show that the pathway is active here.
Class: Pathway map

Assimilatory sulfate reduction, sulfate => H2S (module M00176, complete in this genome)
1) Sulfate => Adenylyl sulfate. ATP + Sulfate <=> Diphosphate + Adenylyl sulfate (R00529, EC 2.7.7.4). Catalysed by sulfate adenylyltransferase subunit 1: cysN (STY3059); sulfate adenylyltransferase subunit 2: cysD (STY3060).
2) Adenylyl sulfate => 3'-Phosphoadenylyl sulfate. ATP + Adenylyl sulfate <=> ADP + 3'-Phosphoadenylyl sulfate (R00509, EC 2.7.1.25). Catalysed by adenylylsulfate kinase: cysC (STY3058).
3) 3'-Phosphoadenylyl sulfate => Sulfite. Thioredoxin + 3'-Phosphoadenylyl sulfate <=> Thioredoxin disulfide + Sulfite + Adenosine 3',5'-bisphosphate (R02021, EC 1.8.4.8). Catalysed by phosphoadenosine phosphosulfate reductase: cysH (STY3074).
4) Sulfite => Hydrogen sulfide. Hydrogen sulfide + 3 NADP+ + 3 H2O <=> Sulfite + 3 NADPH + 3 H+ (R00858, EC 1.8.1.2). Catalysed by sulfite reductase (NADPH) flavoprotein alpha-component: cysJ (STY3076); sulfite reductase (NADPH) hemoprotein beta-component: cysI (STY3075).

Further reactions
Hydrogen sulfide => L-Cysteine. O-Acetyl-L-serine + Hydrogen sulfide <=> L-Cysteine + Acetate (R00897, EC 2.5.1.47). Catalysed by cysteine synthase: STY0501, cysK (STY2666).
Links Tetrathionate and Thiosulfate. Tetrathionate + 2 e- <=> 2 Thiosulfate (R10150). Catalysed by tetrathionate reductase subunit A: ttrA (STY1738); tetrathionate reductase subunit B: ttrB (STY1736); tetrathionate reductase subunit C: ttrC (STY1737).

Modules complete in this genome
Cysteine biosynthesis, serine => cysteine (M00021)
Assimilatory sulfate reduction, sulfate => H2S (M00176)
